Riboflavin metabolism in Vibrio cholerae O395
Subsystem of Vibrio cholerae O395 (ModelSEED/ProjectNotebooks), a genome-scale metabolic model of Vibrio cholerae O395. It holds 9 reactions and 8 genes.
The model file names no subsystems; reactions are grouped by the subsystem or pathway that their identifiers have in BiGG, VMH, KEGG or MetaCyc, so a group may be only a fragment of its pathway.

- 3 H2O + GTP → H+ + Formate + 2,5-Diamino-6-(5'-phosphoribosylamino)-4-pyrimidineone + PPi in the cytosol. GTP 7,8-8,9-dihydrolase (pyrophosphate-forming) (EC 3.5.4.25), encoded by peg_2472 or peg_1621.
- H+ + 2,5-Diamino-6-(5'-phosphoribosylamino)-4-pyrimidineone + H2O → NH3 + 5-Amino-6--5-phosphoribosylaminouracil in the cytosol. 2,5-Diamino-6-hydroxy-4-(5-phosphoribosylamino)-pyrimidine (EC 3.5.4.26), encoded by peg_2474.
- 5-Amino-6--5-phosphoribitylaminouracil + NADP ⇌ H+ + 5-Amino-6--5-phosphoribosylaminouracil + NADPH in the cytosol. 5-amino-6-(5-phosphoribitylamino)uracil:NADP+ 1'-oxidoreductase (EC 1.1.1.193), encoded by peg_2474.
- 5-Amino-6--5-phosphoribitylaminouracil + H2O → H+ + 4--1-D-Ribitylamino-5-aminouracil + Phosphate in the cytosol. pyrimidine phosphatase (EC 3.1.3.-, 3.1.3.104), encoded by GAP.
- 3-4-dihydroxy-2-butanone4-phosphate + 4--1-D-Ribitylamino-5-aminouracil ⇌ H+ + 2 H2O + 6-7-Dimethyl-8--1-D-ribityllumazine + Phosphate in the cytosol. 6,7-Dimethyl-8-(1-D-ribityl)lumazine:6,7-dimethyl-8-(1-D-ribityl) (EC 2.5.1.78), encoded by peg_2471.
- 2 6-7-Dimethyl-8--1-D-ribityllumazine → Riboflavin + 4--1-D-Ribitylamino-5-aminouracil in the cytosol. 6,7-Dimethyl-8-(1-D-ribityl)lumazine:6,7-dimethyl-8-(1-D-ribityl) (EC 2.5.1.9), encoded by peg_2473.
- Riboflavin + ATP ⇌ FMN + ADP in the cytosol. ATP:riboflavin 5'-phosphotransferase (EC 2.7.1.26), encoded by peg_1049.
- FMN + ATP → FAD + PPi in the cytosol. ATP:FMN adenylyltransferase (EC 2.7.7.2), encoded by peg_1049.
- D-Ribulose5-phosphate → H+ + Formate + 3-4-dihydroxy-2-butanone4-phosphate in the cytosol. 3,4-Dihydroxy-2-butanone 4-phosphate synthase (EC 4.1.99.12), encoded by peg_2472 or peg_161 or peg_1621.